tRNA charging in an organism or community that the file does not name
Subsystem of ModelinRefCondition_ahdt (SystemsBioinformatics/cbmpy), a genome-scale metabolic model of an organism or community that the file does not name. It holds 19 reactions.
The model file names no subsystems; reactions are grouped by the subsystem or pathway that their identifiers have in BiGG, VMH, KEGG or MetaCyc, so a group may be only a fragment of its pathway.

- ATP + L-Serine + tRNA(Ser) -> Diphosphate + AMP + L-Seryl-tRNA(Ser) in the cytosol. Seryl-tRNA synthetase (EC 6.1.1.11), no gene assigned.
- ATP + L-Threonine + tRNA(Thr) -> Diphosphate + AMP + L-Threonyl-tRNA(Thr) in the cytosol. Threonyl-tRNA synthetase (EC 6.1.1.3), no gene assigned.
- ATP + L-Proline + tRNA(Pro) -> Diphosphate + AMP + L-Prolyl-tRNA(Pro) in the cytosol. Prolyl-tRNA synthetase (EC 6.1.1.15), no gene assigned.
- ATP + L-Tryptophan + tRNA(Trp) -> Diphosphate + AMP + L-Tryptophanyl-tRNA(Trp) in the cytosol. Tryptophanyl-tRNA synthetase (EC 6.1.1.2), no gene assigned.
- ATP + L-Aspartate + tRNA(Asp) -> Diphosphate + AMP + L-Aspartyl-tRNA(Asp) in the cytosol. Aspartyl-tRNA synthetase (EC 6.1.1.12, 6.1.1.23), no gene assigned.
- ATP + L-Alanine + tRNA(Ala) -> Diphosphate + AMP + L-Alanyl-tRNA(Ala) in the cytosol. Alanyl-tRNA synthetase (EC 6.1.1.7), no gene assigned.
- ATP + L-Asparagine + tRNA(Asn) -> Diphosphate + AMP + L-Asparaginyl-tRNA(Asn) in the cytosol. Asparaginyl-tRNA synthetase (EC 6.1.1.22), no gene assigned.
- ATP + L-Arginine + tRNA(Arg) -> Diphosphate + AMP + L-Arginyl-tRNA(Arg) in the cytosol. Arginyl-tRNA synthetase (EC 6.1.1.19), no gene assigned.
- ATP + L-Lysine + tRNA(Lys) -> Diphosphate + AMP + L-Lysine-tRNA (Lys) in the cytosol. Lysyl-tRNA synthetase (EC 6.1.1.6), no gene assigned.
- ATP + L-Isoleucine + tRNA(Ile) -> Diphosphate + AMP + L-Isoleucyl-tRNA(Ile) in the cytosol. Isoleucyl-tRNA synthetase (EC 6.1.1.5), no gene assigned.
- ATP + L-Leucine + tRNA(Leu) -> Diphosphate + AMP + L-Leucyl-tRNA(Leu) in the cytosol. Leucyl-tRNA synthetase (EC 6.1.1.4), no gene assigned.
- ATP + Glycine + tRNA(Gly) -> Diphosphate + AMP + Glycyl-tRNA(Gly) in the cytosol. Glycyl-tRNA synthetase (EC 6.1.1.14), no gene assigned.
- ATP + L-Histidine + tRNA(His) -> Diphosphate + AMP + L-Histidyl-tRNA(His) in the cytosol. Histidyl-tRNA synthetase (EC 6.1.1.21), no gene assigned.
- ATP + L-Cysteine + tRNA(Cys) -> Diphosphate + AMP + L-Cysteinyl-tRNA(Cys) in the cytosol. Cysteinyl-tRNA synthetase (EC 6.1.1.15, 6.1.1.16), no gene assigned.
- ATP + L-Methionine + tRNA(Met) -> Diphosphate + AMP + L-Methionyl-tRNA (Met) in the cytosol. Methionyl-tRNA synthetase (EC 6.1.1.10), no gene assigned.
- 10-Formyltetrahydrofolate + L-Methionyl-tRNA (Met) -> H+ + 5,6,7,8-Tetrahydrofolate + N-Formylmethionyl-tRNA in the cytosol. Methionyl-tRNA formyltransferase (EC 2.1.2.9), no gene assigned.
- ATP + L-Tyrosine + tRNA(Tyr) -> Diphosphate + AMP + L-Tyrosyl-tRNA(Tyr) in the cytosol. tyrosyl-tRNA synthetase (EC 6.1.1.1), no gene assigned.
- ATP + L-Valine + tRNA(Val) -> Diphosphate + AMP + L-Valyl-tRNA(Val) in the cytosol. Valyl-tRNA synthetase (EC 6.1.1.9), no gene assigned.
- ATP + L-Phenylalanine + tRNA(Phe) <-> Diphosphate + AMP + L-Phenylalanyl-tRNA(Phe) in the cytosol. Phenylalanyl-tRNA synthetase (EC 6.1.1.20), no gene assigned.